One subsystem of Path2Models BMID000000142558, a genome-scale metabolic model of Bacillus amyloliquefaciens IT-45: 2 reactions and 3 genes.
The model assigns no subsystems; reactions are grouped by the KEGG pathway of their KEGG reaction, so a group may be only a fragment of its pathway. Arrows are two-way because the pipeline did not curate directions.

reaction | equation | compartment | EC | gene rule | PMID
L-tyrosine:2-oxoglutarate aminotransferase | 2-oxoglutarate + L-tyrosine zwitterion <=> 3-(4-hydroxyphenyl)pyruvate + L-glutamate | intracellular | 2.6.1.1, 2.6.1.5, 2.6.1.57, 2.6.1.9 | KSO_009160 or KSO_014975 or KSO_009030 | -
L-Tyrosine:oxygen oxidoreductase (deaminating) | H(+) + H2O + dioxygen + L-tyrosine zwitterion <=> H(+) + NH4(+) + 3-(4-hydroxyphenyl)pyruvate + hydrogen peroxide | intracellular | 1.4.3.2 | KSO_009030 or KSO_009160 or KSO_014975 | -

Genes: KSO_009160, KSO_014975, KSO_009030

Subsystem: Isoquinoline alkaloid biosynthesis